One subsystem of 1313.14091 (emmamglass/ProbioticsAndWomensHealth), a genome-scale metabolic model of an organism or community that the file does not name: 7 reactions and 4 genes.
The model file names no subsystems; reactions are grouped by the subsystem or pathway that their identifiers have in BiGG, VMH, KEGG or MetaCyc, so a group may be only a fragment of its pathway.
The model names genes by KEGG entries, such as gma:AciX8_4547. These are probably homologs, not this organism's own genes.

1. PYRIDOXINE-4-DEHYDROGENASE-RXN, EC 1.1.1.65
   Pyridoxol + NADP <=> Pyridoxal + NADPH + H+  (cytosol)
   Genes: gma:AciX8_4547

2. Rxnbwi-11.D, EC 2.7.1.35
   ATP + Pyridoxal <=> Pyridoxal phosphate + ADP + H+  (cytosol)
   Genes: spw:SPCG_1577

3. NAD-dependent threonine 4-phosphate dehydrogenase, EC 1.1.1.262
   4-(Phosphonooxy)-threonine + NAD <=> 2-Amino-3-oxo-4-phosphonooxybutyrate + NADH + H+  (cytosol)
   Genes: rhj:HZY79_12550

4. rxn05116
   H+ + 2-Amino-3-oxo-4-phosphonooxybutyrate => 3-Amino-2-oxopropyl phosphate + CO2  (cytosol)
   Genes: rhj:HZY79_12550

5. 2.7.1.35 (Plastidal), EC 2.7.1.-
   ATP + Pyridoxol <=> Pyridoxine phosphate + ADP + H+  (cytosol)
   Genes: spw:SPCG_1577

6. 2.7.1.35 (Plastidal)
   PM + ATP <=> Pyridoxamine phosphate + ADP + H+  (cytosol)
   Genes: spw:SPCG_1577

7. O-Phospho-4-hydroxy-L-threonine phospho-lyase (adding water), EC 4.2.3.1
   H2O + 4-(Phosphonooxy)-threonine => 4-Hydroxy-L-threonine + Phosphate  (cytosol)
   Genes: spv:SPH_2222

Genes: gma:AciX8_4547, rhj:HZY79_12550, spw:SPCG_1577, spv:SPH_2222

Subsystem: Vitamin B6 metabolism